Lysine biosynthesis - Moraxella catarrhalis 25240
KEGG pathway mcs00300
Organism: Moraxella catarrhalis 25240 (Prokaryotes > Bacteria > other Gammaproteobacteria > Moraxella)
Derived from the reference map by orthology, which does not show that the pathway is active here.
Class: Metabolism > Amino acid metabolism

## Lysine biosynthesis, succinyl-DAP pathway, aspartate => lysine (module M00016, partly present)
Step 1: L-Aspartate => 4-Phospho-L-aspartate. ATP + L-Aspartate <=> ADP + 4-Phospho-L-aspartate (R00480, EC 2.7.2.4). Catalysed by aspartate kinase: DR90_1333.
Step 2: 4-Phospho-L-aspartate => L-Aspartate 4-semialdehyde. L-Aspartate 4-semialdehyde + Orthophosphate + NADP+ <=> 4-Phospho-L-aspartate + NADPH + H+ (R02291, EC 1.2.1.11). Catalysed by aspartate-semialdehyde dehydrogenase: asd (DR90_677).
Step 3: L-Aspartate 4-semialdehyde => (2S,4S)-4-Hydroxy-2,3,4,5-tetrahydrodipicolinate. L-Aspartate 4-semialdehyde + Pyruvate <=> (2S,4S)-4-Hydroxy-2,3,4,5-tetrahydrodipicolinate + H2O (R10147, EC 4.3.3.7). Catalysed by 4-hydroxy-tetrahydrodipicolinate synthase: dapA (DR90_1667).
Step 4: (2S,4S)-4-Hydroxy-2,3,4,5-tetrahydrodipicolinate => 2,3,4,5-Tetrahydrodipicolinate. 2,3,4,5-Tetrahydrodipicolinate + NAD+ + H2O <=> (2S,4S)-4-Hydroxy-2,3,4,5-tetrahydrodipicolinate + NADH + H+ (R04198, EC 1.17.1.8). Catalysed by 4-hydroxy-tetrahydrodipicolinate reductase: dapB (DR90_32). Alternatively: 2,3,4,5-Tetrahydrodipicolinate + NADP+ + H2O <=> (2S,4S)-4-Hydroxy-2,3,4,5-tetrahydrodipicolinate + NADPH + H+ (R04199, EC 1.17.1.8). Catalysed by 4-hydroxy-tetrahydrodipicolinate reductase: dapB.
Step 5: 2,3,4,5-Tetrahydrodipicolinate => N-Succinyl-2-L-amino-6-oxoheptanedioate. Succinyl-CoA + 2,3,4,5-Tetrahydrodipicolinate + H2O <=> CoA + N-Succinyl-2-L-amino-6-oxoheptanedioate (R04365, EC 2.3.1.117). Catalysed by 2,3,4,5-tetrahydropyridine-2,6-dicarboxylate N-succinyltransferase: dapD (DR90_1584).
Step 6: N-Succinyl-2-L-amino-6-oxoheptanedioate <=> N-Succinyl-LL-2,6-diaminoheptanedioate. Reaction R04475. No gene is listed for this step.
Step 7: N-Succinyl-LL-2,6-diaminoheptanedioate => LL-2,6-Diaminoheptanedioate. N-Succinyl-LL-2,6-diaminoheptanedioate + H2O <=> Succinate + LL-2,6-Diaminoheptanedioate (R02734, EC 3.5.1.18). Catalysed by succinyl-diaminopimelate desuccinylase: dapE (DR90_1611).
Step 8: LL-2,6-Diaminoheptanedioate <=> meso-2,6-Diaminoheptanedioate (R02735, EC 5.1.1.7). Catalysed by diaminopimelate epimerase: dapF (DR90_446).
Step 9: meso-2,6-Diaminoheptanedioate => L-Lysine. meso-2,6-Diaminoheptanedioate <=> L-Lysine + CO2 (R00451, EC 4.1.1.20). Catalysed by diaminopimelate decarboxylase: lysA (DR90_447).

## Further reactions
  meso-2,6-Diaminoheptanedioate => UDP-N-acetylmuramoyl-L-alanyl-gamma-D-glutamyl-meso-2,6-diaminopimelate. ATP + UDP-N-acetylmuramoyl-L-alanyl-D-glutamate + meso-2,6-Diaminoheptanedioate <=> ADP + Orthophosphate + UDP-N-acetylmuramoyl-L-alanyl-gamma-D-glutamyl-meso-2,6-diaminopimelate (R02788, EC 6.3.2.13). Catalysed by UDP-N-acetylmuramoyl-L-alanyl-D-glutamate--2,6-diaminopimelate ligase: murE (DR90_188).
  UDP-N-acetylmuramoyl-L-alanyl-gamma-D-glutamyl-meso-2,6-diaminopimelate => UDP-N-acetylmuramoyl-L-alanyl-D-glutamyl-6-carboxy-L-lysyl-D-alanyl-D-alanine. ATP + UDP-N-acetylmuramoyl-L-alanyl-gamma-D-glutamyl-meso-2,6-diaminopimelate + D-Alanyl-D-alanine <=> ADP + Orthophosphate + UDP-N-acetylmuramoyl-L-alanyl-D-glutamyl-6-carboxy-L-lysyl-D-alanyl-D-alanine (R04617, EC 6.3.2.10). Catalysed by UDP-N-acetylmuramoyl-tripeptide--D-alanyl-D-alanine ligase: murF (DR90_189).
  L-Homoserine <=> L-Aspartate 4-semialdehyde. L-Homoserine + NAD+ <=> L-Aspartate 4-semialdehyde + NADH + H+ (R01773, EC 1.1.1.3). Catalysed by homoserine dehydrogenase: DR90_1421.
  L-Homoserine <=> L-Aspartate 4-semialdehyde. L-Homoserine + NADP+ <=> L-Aspartate 4-semialdehyde + NADPH + H+ (R01775, EC 1.1.1.3). Catalysed by homoserine dehydrogenase: DR90_1421.
